fatty acid elongation -- saturated in an organism or community that the file does not name
Subsystem of L_lactis_310 (DriesClose/Validation-PaRMMoSaHN), a genome-scale metabolic model of an organism or community that the file does not name. It holds 50 reactions and 6 genes.

1. Dodecanoyl-[acyl-carrier protein]:malonyl-CoA C-acyltransferase(decarboxylating, oxoacyl- and enoyl-reducing), EC 1.3.1.9
   H+ + NADH + (2E)-Dodecenoyl-[acp] → NAD + Dodecanoyl-ACP  (cytosol)
   Genes: MAHDIM_03195 or MAHDIM_04390

2. dodecanoyl-[acyl-carrier-protein]:malonyl-[acyl-carrier-protein] C-acyltransferase (decarboxylating), EC 2.3.1.180
   H+ + Dodecanoyl-ACP + Malonyl-acyl-carrierprotein- → CO2 + 3-oxotetradecanoyl-acp + ACP  (cytosol)
   Genes: MAHDIM_04390 or MAHDIM_04605 or MAHDIM_04625

3. (3R)-3-Hydroxybutanoyl-[acyl-carrier-protein] hydro-lyase, EC 4.2.1.59, 4.2.1.58, 4.2.1.60, 4.2.1.61
   (R)-3-Hydroxybutanoyl-[acyl-carrier protein] → H2O + But-2-enoyl-[acyl-carrier protein]  (cytosol)
   Genes: MAHDIM_03190 or MAHDIM_04635

4. Butyryl-[acyl-carrier protein]:malonyl-CoA C-acyltransferase(decarboxylating, oxoacyl- and enoyl-reducing), EC 1.3.1.9
   H+ + NADH + But-2-enoyl-[acyl-carrier protein] → NAD + Butyryl-ACP  (cytosol)
   Genes: MAHDIM_03195 or MAHDIM_04390

5. butyryl-[acyl-carrier protein]:malonyl-[acyl-carrier-protein] C-acyltransferase (decarboxylating), EC 2.3.1.180
   H+ + Butyryl-ACP + Malonyl-acyl-carrierprotein- → CO2 + 3-Oxohexanoyl-[acp] + ACP  (cytosol)
   Genes: MAHDIM_04390 or MAHDIM_04605 or MAHDIM_04625

6. 3-hydroxyacyl-[acyl-carrier-protein] dehydratase (n-C4:0), EC 4.2.1.59, 4.2.1.58, 4.2.1.60, 4.2.1.61
   (R)-3-Hydroxyacyl-[acyl-carrier protein] ⇌ H2O + But-2-enoyl-[acyl-carrier protein]  (cytosol)
   Genes: MAHDIM_03190 or MAHDIM_04635

7. (3R)-3-Hydroxybutanoyl-[acyl-carrier-protein] hydro-lyase, EC 4.2.1.59, 4.2.1.58, 4.2.1.60, 4.2.1.61
   D-3-Hydroxyhexanoyl-[acp] ⇌ H2O + (2E)-Hexenoyl-[acp]  (cytosol)
   Genes: MAHDIM_03190 or MAHDIM_04390 or MAHDIM_04635

8. Hexanoyl-[acyl-carrier protein]:malonyl-CoA C-acyltransferase(decarboxylating, oxoacyl- and enoyl-reducing), EC 1.3.1.9
   H+ + NADH + (2E)-Hexenoyl-[acp] → NAD + Hexanoyl-ACP  (cytosol)
   Genes: MAHDIM_03195 or MAHDIM_04390

9. hexanoyl-[acyl-carrier protein]:malonyl-[acyl-carrier-protein] C-acyltransferase (decarboxylating), EC 2.3.1.180
   H+ + Hexanoyl-ACP + Malonyl-acyl-carrierprotein- → CO2 + 3-oxooctanoyl-acp + ACP  (cytosol)
   Genes: MAHDIM_04390 or MAHDIM_04605 or MAHDIM_04625

10. Hexanoyl-[acyl-carrier protein]:oxoacyl- and enoyl-reducing and thioester-hydrolysing), EC 1.3.1.10, 1.3.1.104, 1.3.1.39
   H+ + NADPH + (2E)-Hexenoyl-[acp] → NADP + Hexanoyl-ACP  (cytosol)
   Genes: MAHDIM_03195 or MAHDIM_04390

11. (3R)-3-Hydroxypalmitoyl-[acyl-carrier-protein] hydro-lyase, EC 4.2.1.59, 4.2.1.58, 4.2.1.60, 4.2.1.61
   R-3-hydroxypalmitoyl-acyl-carrierprotein- ⇌ H2O + (2E)-Hexadecenoyl-[acp]  (cytosol)
   Genes: MAHDIM_03190 or MAHDIM_04390 or MAHDIM_04635

12. Hexadecanoyl-[acyl-carrier protein]:malonyl-CoA C-acyltransferase(decarboxylating, oxoacyl- and enoyl-reducing), EC 1.3.1.9
   H+ + NADH + (2E)-Hexadecenoyl-[acp] → NAD + hexadecanoyl-acp  (cytosol)
   Genes: MAHDIM_03195 or MAHDIM_04390

13. trans hexadecenoyl-[acp] reductase, EC 1.3.1.9
   H+ + NADH + (2E)-Hexadecenoyl-[acp] → NAD + Palmitoyl-ACP  (cytosol)
   Genes: MAHDIM_03195

14. 3-oxoacyl-[acyl-carrier-protein] synthase (n-C18:0), EC 2.3.1.179, 2.3.1.41
   H+ + Malonyl-acyl-carrierprotein- + Palmitoyl-ACP → CO2 + ACP + 3-Oxooctadecanoyl-[acyl-carrier protein]  (cytosol)
   Genes: MAHDIM_04625

15. trans hexadecenoyl-[acp] reductase (NADPH, B-specific), EC 1.3.1.10, 1.3.1.104, 1.3.1.39
   H+ + NADPH + (2E)-Hexadecenoyl-[acp] ⇌ NADP + Palmitoyl-ACP  (cytosol)
   Genes: MAHDIM_03195

16. (3R)-3-Hydroxybutanoyl-[acyl-carrier-protein] hydro-lyase, EC 4.2.1.59, 4.2.1.58, 4.2.1.60, 4.2.1.61
   (R)-3-Hydroxydecanoyl-[acyl-carrier protein] ⇌ H2O + (2E)-Decenoyl-[acp]  (cytosol)
   Genes: MAHDIM_03190 or MAHDIM_04390 or MAHDIM_04635

17. Decanoyl-[acyl-carrier protein]:malonyl-CoA C-acyltransferase(decarboxylating, oxoacyl- and enoyl-reducing), EC 1.3.1.9
   H+ + NADH + (2E)-Decenoyl-[acp] → NAD + Decanoyl-ACP  (cytosol)
   Genes: MAHDIM_03195 or MAHDIM_04390

18. Decanoyl-[acyl-carrier protein]:malonyl-[acyl-carrier-protein] C-acyltransferase (decarboxylating), EC 2.3.1.180
   H+ + Decanoyl-ACP + Malonyl-acyl-carrierprotein- → CO2 + 3-oxododecanoyl-acp + ACP  (cytosol)
   Genes: MAHDIM_04390 or MAHDIM_04605 or MAHDIM_04625

19. (3R)-3-Hydroxybutanoyl-[acyl-carrier-protein] hydro-lyase, EC 4.2.1.59, 4.2.1.58, 4.2.1.60, 4.2.1.61
   (R)-3-Hydroxyoctanoyl-[acyl-carrier protein] → H2O + (2E)-Octenoyl-[acp]  (cytosol)
   Genes: MAHDIM_03190 or MAHDIM_04390 or MAHDIM_04635

20. Octanoyl-[acyl-carrier protein]:malonyl-CoA C-acyltransferase(decarboxylating, oxoacyl- and enoyl-reducing), EC 1.3.1.9
   H+ + NADH + (2E)-Octenoyl-[acp] → NAD + Octanoyl-ACP  (cytosol)
   Genes: MAHDIM_03195 or MAHDIM_04390

21. Octanoyl-[acyl-carrier protein]:malonyl-[acyl-carrier-protein] C-acyltransferase (decarboxylating), EC 2.3.1.180
   H+ + Octanoyl-ACP + Malonyl-acyl-carrierprotein- → CO2 + 3-oxodecanoyl-acp + ACP  (cytosol)
   Genes: MAHDIM_04390 or MAHDIM_04605 or MAHDIM_04625

22. Octanoyl-[acyl-carrier protein]:malonyl-CoA C-acyltransferase(decarboxylating, oxoacyl- and enoyl-reducing and thioester-hydrolysing), EC 1.3.1.10, 1.3.1.104, 1.3.1.39
   H+ + NADPH + (2E)-Octenoyl-[acp] → NADP + Octanoyl-ACP  (cytosol)
   Genes: MAHDIM_03195 or MAHDIM_04390

23. (3R)-3-Hydroxypalmitoyl-[acyl-carrier-protein] hydro-lyase, EC 4.2.1.59, 4.2.1.58, 4.2.1.60, 4.2.1.61
   HMA ⇌ H2O + (2E)-Tetradecenoyl-[acp]  (cytosol)
   Genes: MAHDIM_03190 or MAHDIM_04390 or MAHDIM_04635

24. Tetradecanoyl-[acyl-carrier protein]:malonyl-CoA C-acyltransferase(decarboxylating, oxoacyl- and enoyl-reducing), EC 1.3.1.9
   H+ + NADH + (2E)-Tetradecenoyl-[acp] → NAD + Myristoyl-ACP  (cytosol)
   Genes: MAHDIM_03195 or MAHDIM_04390

25. Tetradecanoyl-[acyl-carrier protein]:malonyl-[acyl-carrier-protein] C-acyltransferase (decarboxylating), EC 2.3.1.180
   H+ + Myristoyl-ACP + Malonyl-acyl-carrierprotein- → CO2 + 3-oxohexadecanoyl-acp + ACP  (cytosol)
   Genes: MAHDIM_04390 or MAHDIM_04605 or MAHDIM_04625

26. Dodecanoyl-[acyl-carrier protein]: malonyl-CoA C-acyltransferase(decarboxylating, oxoacyl- and enoyl-reducing and thioester-hydrolysing), EC 1.3.1.10, 1.3.1.104, 1.3.1.39
   H+ + NADPH + (2E)-Dodecenoyl-[acp] → NADP + Dodecanoyl-ACP  (cytosol)
   Genes: MAHDIM_03195 or MAHDIM_04390

27. acyl-[acyl-carrier-protein]:NAD+ oxidoreductase, EC 1.3.1.9
   H+ + NADH + trans-2,3-Dehydroacyl-[acyl-carrier protein] → NAD + Acyl-[acyl-carrier protein]  (cytosol)
   Genes: MAHDIM_03195

28. Acyl-[acyl-carrier protein]:NADP+ oxidoreductase (A-specific), EC 1.3.1.10, 1.3.1.104, 1.3.1.39
   H+ + NADPH + trans-2,3-Dehydroacyl-[acyl-carrier protein] → NADP + Acyl-[acyl-carrier protein]  (cytosol)
   Genes: MAHDIM_03195

29. (3R)-3-Hydroxypalmitoyl-[acyl-carrier protein] hydro-lyase, EC 4.2.1.59, 4.2.1.58, 4.2.1.60, 4.2.1.61
   R-3-hydroxypalmitoyl-acyl-carrierprotein- ⇌ H2O + 2-Hexadecenoyl-[acyl-carrier protein]  (cytosol)
   Genes: MAHDIM_03190 or MAHDIM_04635

30. rxn07579, EC 1.3.1.9
   H+ + NADH + (2E)-Octadecenoyl-[acp] → NAD + Stearoyl-[acyl-carrier protein]  (cytosol)
   Genes: MAHDIM_03195

31. 3-hydroxyacyl-[acyl-carrier-protein] dehydratase (n-C12:1), EC 4.2.1.59, 4.2.1.58, 4.2.1.60, 4.2.1.61
   (R)-3-hydroxy-cis-dodec-5-enoyl-[acyl-carrier protein] → H2O + trans-3-cis-5-dodecenoyl-[acyl-carrier protein]  (cytosol)
   Genes: MAHDIM_03190 or MAHDIM_04635

32. enoyl-[acyl-carrier-protein] reductase (NADH) (n-C12:1), EC 1.3.1.9
   H+ + NADH + trans-3-cis-5-dodecenoyl-[acyl-carrier protein] ⇌ NAD + cis-dodec-5-enoyl-[acyl-carrier protein]  (cytosol)
   Genes: MAHDIM_03195

33. 3-oxoacyl-[acyl-carrier-protein] synthase (n-C14:1), EC 2.3.1.179, 2.3.1.41
   H+ + Malonyl-acyl-carrierprotein- + cis-dodec-5-enoyl-[acyl-carrier protein] → CO2 + ACP + 3-oxo-cis-myristol-7-eoyl-[acyl-carrier protein]  (cytosol)
   Genes: MAHDIM_04625

34. 3-hydroxyacyl-[acyl-carrier-protein] dehydratase (n-C14:1), EC 4.2.1.59, 4.2.1.58, 4.2.1.60, 4.2.1.61
   (R)-3-hydroxy-cis-myristol-7-eoyl-[acyl-carrier protein] → H2O + trans-3-cis-7-myristoleoyl-[acyl-carrier protein]  (cytosol)
   Genes: MAHDIM_03190 or MAHDIM_04635

35. enoyl-[acyl-carrier-protein] reductase (NADH) (n-C14:1), EC 1.3.1.9
   H+ + NADH + trans-3-cis-7-myristoleoyl-[acyl-carrier protein] ⇌ NAD + Tetradecenoyl-ACP  (cytosol)
   Genes: MAHDIM_03195

36. 3-oxoacyl-[acyl-carrier-protein] synthase (n-C16:1), EC 2.3.1.179, 2.3.1.41
   H+ + Malonyl-acyl-carrierprotein- + Tetradecenoyl-ACP → CO2 + ACP + 3-oxo-cis-palm-9-eoyl-[acyl-carrier protein]  (cytosol)
   Genes: MAHDIM_04625

37. 3-hydroxyacyl-[acyl-carrier-protein] dehydratase (n-C16:1), EC 4.2.1.59, 4.2.1.58, 4.2.1.60, 4.2.1.61
   (R)-3-hydroxy-cis-palm-9-eoyl-[acyl-carrier protein] → H2O + trans-3-cis-9-palmitoleoyl-[acyl-carrier protein]  (cytosol)
   Genes: MAHDIM_03190 or MAHDIM_04635

38. enoyl-[acyl-carrier-protein] reductase (NADH) (n-C16:1), EC 1.3.1.9
   H+ + NADH + trans-3-cis-9-palmitoleoyl-[acyl-carrier protein] ⇌ NAD + Hexadecenoyl-ACP  (cytosol)
   Genes: MAHDIM_03195

39. 3-oxoacyl-[acyl-carrier-protein] synthase (n-C18:1), EC 2.3.1.179, 2.3.1.41
   H+ + Malonyl-acyl-carrierprotein- + Hexadecenoyl-ACP → CO2 + ACP + 3-oxo-cis-vacc-11-enoyl-[acyl-carrier protein]  (cytosol)
   Genes: MAHDIM_04625

40. 3-hydroxyacyl-[acyl-carrier-protein] dehydratase (n-C18:0), EC 4.2.1.59, 4.2.1.58, 4.2.1.60, 4.2.1.61
   R-3-Hydroxyoctadecanoyl-acyl-carrierprotein- → H2O + trans-octadec-2-enoyl-[acyl-carrier protein]  (cytosol)
   Genes: MAHDIM_03190 or MAHDIM_04635

41. 3-hydroxyacyl-[acyl-carrier-protein] dehydratase (n-C18:1), EC 4.2.1.59, 4.2.1.58, 4.2.1.60, 4.2.1.61
   (R)-3-hydroxy-cis-vacc-11-enoyl-[acyl-carrier protein] → H2O + trans-3-cis-11-vacceoyl-[acyl-carrier protein]  (cytosol)
   Genes: MAHDIM_03190 or MAHDIM_04635

42. enoyl-[acyl-carrier-protein] reductase (NADH) (n-C18:1), EC 1.3.1.9
   H+ + NADH + trans-3-cis-11-vacceoyl-[acyl-carrier protein] ⇌ NAD + Octadecenoyl-ACP  (cytosol)
   Genes: MAHDIM_03195

43. 3-oxoacyl-[acyl-carrier-protein] synthase (n-C12:1), EC 2.3.1.179, 2.3.1.41
   H+ + Malonyl-acyl-carrierprotein- + cis-dec-3-enoyl-[acyl-carrier protein] → CO2 + ACP + 3-oxo-cis-dodec-5-enoyl-[acyl-carrier protein]  (cytosol)
   Genes: MAHDIM_04625

44. b-ketoacyl synthetase (Iso-C14:0), EC 2.3.1.179, 2.3.1.41
   12 H+ + 8 NADPH + 4 Malonyl-acyl-carrierprotein- + Iso-C6:0 ACP → 4 H2O + 4 CO2 + 8 NADP + 4 ACP + Iso-C14:0 ACP  (cytosol)
   Genes: MAHDIM_04625

45. b-ketoacyl synthetase (Iso-C15:0), EC 2.3.1.179, 2.3.1.41
   12 H+ + 8 NADPH + 4 Malonyl-acyl-carrierprotein- + Iso-C7:0 ACP → 4 H2O + 4 CO2 + 8 NADP + 4 ACP + iso-C15:0 ACP  (cytosol)
   Genes: MAHDIM_04625

46. b-ketoacyl synthetase (C15:0), EC 2.3.1.179, 2.3.1.41
   15 H+ + 10 NADPH + 5 Malonyl-acyl-carrierprotein- + Fatty Acid (n-C5:0 ACP) → 5 H2O + 5 CO2 + 10 NADP + 5 ACP + pentadecanoyl-ACP (n-C15:0ACP)  (cytosol)
   Genes: MAHDIM_04625

47. b-ketoacyl synthetase (Iso-C16:0), EC 2.3.1.179, 2.3.1.41
   15 H+ + 10 NADPH + 5 Malonyl-acyl-carrierprotein- + Iso-C6:0 ACP → 5 H2O + 5 CO2 + 10 NADP + 5 ACP + Iso-C16:0 ACP  (cytosol)
   Genes: MAHDIM_04625

48. b-ketoacyl synthetase (C17:0), EC 2.3.1.179, 2.3.1.41
   18 H+ + 12 NADPH + 6 Malonyl-acyl-carrierprotein- + Fatty Acid (n-C5:0 ACP) → 6 H2O + 6 CO2 + 12 NADP + 6 ACP + heptadecanoyl-ACP (n-C17:0ACP)  (cytosol)
   Genes: MAHDIM_04625

49. MALONYL-ACPDECARBOX-RXN, EC 2.3.1.179, 2.3.1.41
   H+ + Malonyl-acyl-carrierprotein- → CO2 + Acetyl-ACP  (cytosol)
   Genes: MAHDIM_04625

50. Acyl-[acyl-carrier-protein]:malonyl-[acyl-carrier-protein] C-acyltransferase (decarboxylating), EC 2.3.1.180
   H+ + Malonyl-acyl-carrierprotein- + Acetyl-ACP → CO2 + Acetoacetyl-ACP + ACP  (cytosol)
   Genes: MAHDIM_04390 or MAHDIM_04605 or MAHDIM_04625

Genes: MAHDIM_03195, MAHDIM_04390, MAHDIM_03190, MAHDIM_04635, MAHDIM_04605, MAHDIM_04625